# Inactive pancreatic lipase-related protein 1 (gene PNLIPRP1, UniProt P54315, HMDBP00229); also called PL-RP1 (part 1 of 28)

Organism: Homo sapiens
Type: enzyme
Location: Secreted (Potential)
General function: Involved in catalytic activity
Specific function: May function as inhibitor of dietary triglyceride digestion. Lacks detectable lipase activity towards triglycerides, diglycerides, phosphatidylcholine, galactolipids or cholesterol esters (in vitro) (By similarity).
Domains: Lipase (PF00151), PLAT (PF01477)

## Reactions
Triacylglycerol + Water = 1,2-Diacyl-sn-glycerol + Fatty acid (experimental data; R02250)
1,2-Diacyl-sn-glycerol + Water = 1-Acylglycerol + Fatty acid (experimental data; R02687)

## Associated metabolites
Water; TG(16:0/16:0/18:0); TG(16:0/16:0/20:0); TG(16:0/16:0/16:1(9Z)); TG(16:0/16:0/18:1(9Z)); TG(16:0/16:0/20:1(11Z)); TG(16:0/16:0/18:2(9Z,12Z)); TG(16:0/16:0/20:4(5Z,8Z,11Z,14Z)); TG(16:0/18:0/18:0); TG(16:0/18:0/20:0); TG(16:0/18:0/18:1(9Z)); TG(16:0/18:0/20:1(11Z)); TG(16:0/18:0/18:2(9Z,12Z)); TG(16:0/18:0/20:4(5Z,8Z,11Z,14Z)); TG(16:0/20:0/20:0); TG(16:0/20:0/20:1(11Z)); TG(16:0/20:0/20:4(5Z,8Z,11Z,14Z)); TG(16:0/16:1(9Z)/18:0); TG(16:0/16:1(9Z)/20:0); TG(16:0/16:1(9Z)/16:1(9Z)); TG(16:0/16:1(9Z)/18:1(9Z)); TG(16:0/16:1(9Z)/20:1(11Z)); TG(16:0/16:1(9Z)/18:2(9Z,12Z)); TG(16:0/16:1(9Z)/20:4(5Z,8Z,11Z,14Z)); TG(16:0/18:1(9Z)/20:0); TG(16:0/18:1(9Z)/18:1(9Z)); TG(16:0/18:1(9Z)/20:1(11Z)); TG(16:0/18:1(9Z)/18:2(9Z,12Z)); TG(16:0/18:1(9Z)/20:4(5Z,8Z,11Z,14Z)); TG(16:0/20:1(11Z)/20:1(11Z)); TG(16:0/20:1(11Z)/20:4(5Z,8Z,11Z,14Z)); TG(16:0/18:2(9Z,12Z)/20:0); TG(16:0/18:2(9Z,12Z)/20:1(11Z)); TG(16:0/18:2(9Z,12Z)/18:2(9Z,12Z)); TG(16:0/18:2(9Z,12Z)/20:4(5Z,8Z,11Z,14Z)); TG(16:0/20:4(5Z,8Z,11Z,14Z)/20:4(5Z,8Z,11Z,14Z)); TG(18:0/18:0/18:0); TG(18:0/18:0/20:0); TG(18:0/18:0/18:1(9Z)); TG(18:0/18:0/20:1(11Z)); TG(18:0/18:0/18:2(9Z,12Z)); TG(18:0/18:0/20:4(5Z,8Z,11Z,14Z)); TG(18:0/20:0/20:0); TG(18:0/20:0/20:1(11Z)); TG(18:0/20:0/20:4(5Z,8Z,11Z,14Z)); TG(18:0/18:1(9Z)/20:0); TG(18:0/18:1(9Z)/18:1(9Z)); TG(18:0/18:1(9Z)/20:1(11Z)); TG(18:0/18:1(9Z)/18:2(9Z,12Z)); TG(18:0/18:1(9Z)/20:4(5Z,8Z,11Z,14Z)); TG(18:0/20:1(11Z)/20:1(11Z)); TG(18:0/20:1(11Z)/20:4(5Z,8Z,11Z,14Z)); TG(18:0/18:2(9Z,12Z)/20:0); TG(18:0/18:2(9Z,12Z)/20:1(11Z)); TG(18:0/18:2(9Z,12Z)/18:2(9Z,12Z)); TG(18:0/18:2(9Z,12Z)/20:4(5Z,8Z,11Z,14Z)); TG(18:0/20:4(5Z,8Z,11Z,14Z)/20:4(5Z,8Z,11Z,14Z)); TG(20:0/20:0/20:0); TG(20:0/20:0/20:1(11Z)); TG(20:0/20:0/20:4(5Z,8Z,11Z,14Z)); TG(20:0/20:1(11Z)/20:1(11Z)); TG(20:0/20:1(11Z)/20:4(5Z,8Z,11Z,14Z)); TG(20:0/20:4(5Z,8Z,11Z,14Z)/20:4(5Z,8Z,11Z,14Z)); TG(16:1(9Z)/18:0/18:0); TG(16:1(9Z)/18:0/20:0); TG(16:1(9Z)/18:0/18:1(9Z)); TG(16:1(9Z)/18:0/20:1(11Z)); TG(16:1(9Z)/18:0/18:2(9Z,12Z)); TG(16:1(9Z)/18:0/20:4(5Z,8Z,11Z,14Z)); TG(16:1(9Z)/20:0/20:0); TG(16:1(9Z)/20:0/20:1(11Z)); TG(16:1(9Z)/20:0/20:4(5Z,8Z,11Z,14Z)); TG(16:1(9Z)/16:1(9Z)/18:0); TG(16:1(9Z)/16:1(9Z)/20:0); TG(16:1(9Z)/16:1(9Z)/18:1(9Z)); TG(16:1(9Z)/16:1(9Z)/20:1(11Z)); TG(16:1(9Z)/16:1(9Z)/18:2(9Z,12Z)); TG(16:1(9Z)/16:1(9Z)/20:4(5Z,8Z,11Z,14Z)); TG(16:1(9Z)/18:1(9Z)/20:0); TG(16:1(9Z)/18:1(9Z)/18:1(9Z)); TG(16:1(9Z)/18:1(9Z)/20:1(11Z)); TG(16:1(9Z)/18:1(9Z)/18:2(9Z,12Z)); TG(16:1(9Z)/18:1(9Z)/20:4(5Z,8Z,11Z,14Z)); TG(16:1(9Z)/20:1(11Z)/20:1(11Z)); TG(16:1(9Z)/20:1(11Z)/20:4(5Z,8Z,11Z,14Z)); TG(16:1(9Z)/18:2(9Z,12Z)/20:0); TG(16:1(9Z)/18:2(9Z,12Z)/20:1(11Z)); TG(16:1(9Z)/18:2(9Z,12Z)/18:2(9Z,12Z)); TG(16:1(9Z)/18:2(9Z,12Z)/20:4(5Z,8Z,11Z,14Z)); TG(16:1(9Z)/20:4(5Z,8Z,11Z,14Z)/20:4(5Z,8Z,11Z,14Z)); TG(18:1(9Z)/20:0/20:0); TG(18:1(9Z)/20:0/20:1(11Z)); TG(18:1(9Z)/20:0/20:4(5Z,8Z,11Z,14Z)); TG(18:1(9Z)/18:1(9Z)/20:0); TG(18:1(9Z)/18:1(9Z)/20:1(11Z)); TG(18:1(9Z)/18:1(9Z)/18:2(9Z,12Z)); TG(18:1(9Z)/18:1(9Z)/20:4(5Z,8Z,11Z,14Z)); TG(18:1(9Z)/20:1(11Z)/20:1(11Z)); TG(18:1(9Z)/20:1(11Z)/20:4(5Z,8Z,11Z,14Z)); TG(18:1(9Z)/18:2(9Z,12Z)/20:0); TG(18:1(9Z)/18:2(9Z,12Z)/20:1(11Z)); TG(18:1(9Z)/18:2(9Z,12Z)/18:2(9Z,12Z)); TG(18:1(9Z)/18:2(9Z,12Z)/20:4(5Z,8Z,11Z,14Z)); TG(18:1(9Z)/20:4(5Z,8Z,11Z,14Z)/20:4(5Z,8Z,11Z,14Z)); TG(20:1(11Z)/20:1(11Z)/20:1(11Z)); TG(20:1(11Z)/20:1(11Z)/20:4(5Z,8Z,11Z,14Z)); TG(20:1(11Z)/20:4(5Z,8Z,11Z,14Z)/20:4(5Z,8Z,11Z,14Z)); TG(18:2(9Z,12Z)/20:0/20:0); TG(18:2(9Z,12Z)/20:0/20:1(11Z)); TG(18:2(9Z,12Z)/20:0/20:4(5Z,8Z,11Z,14Z)); TG(18:2(9Z,12Z)/20:1(11Z)/20:1(11Z)); TG(18:2(9Z,12Z)/20:1(11Z)/20:4(5Z,8Z,11Z,14Z)); TG(18:2(9Z,12Z)/18:2(9Z,12Z)/20:0); TG(18:2(9Z,12Z)/18:2(9Z,12Z)/20:1(11Z)); TG(18:2(9Z,12Z)/18:2(9Z,12Z)/18:2(9Z,12Z)); TG(18:2(9Z,12Z)/18:2(9Z,12Z)/20:4(5Z,8Z,11Z,14Z)); TG(18:2(9Z,12Z)/20:4(5Z,8Z,11Z,14Z)/20:4(5Z,8Z,11Z,14Z)); TG(20:4(5Z,8Z,11Z,14Z)/20:4(5Z,8Z,11Z,14Z)/20:4(5Z,8Z,11Z,14Z)); DG(16:0/16:0/0:0); DG(16:0/16:1(9Z)/0:0); DG(16:0/18:0/0:0); DG(16:0/18:1(11Z)/0:0); DG(16:0/18:1(9Z)/0:0); DG(16:0/18:2(9Z,12Z)/0:0); DG(16:0/20:0/0:0); DG(16:0/20:1(11Z)/0:0); DG(16:0/20:4(5Z,8Z,11Z,14Z)/0:0); DG(16:1(9Z)/16:1(9Z)/0:0); DG(16:1(9Z)/18:0/0:0); DG(16:1(9Z)/18:1(9Z)/0:0); DG(16:1(9Z)/18:2(9Z,12Z)/0:0); DG(16:1(9Z)/20:0/0:0); DG(16:1(9Z)/20:1(11Z)/0:0); DG(16:1(9Z)/20:4(5Z,8Z,11Z,14Z)/0:0); DG(18:0/16:0/0:0); DG(18:0/18:0/0:0); DG(18:0/18:1(9Z)/0:0); DG(18:0/18:2(9Z,12Z)/0:0); DG(18:0/20:0/0:0); DG(18:0/20:1(11Z)/0:0); DG(18:0/20:4(5Z,8Z,11Z,14Z)/0:0); DG(18:1(9Z)/16:0/0:0); DG(18:1(9Z)/18:1(9Z)/0:0); DG(18:1(9Z)/18:2(9Z,12Z)/0:0); DG(18:1(9Z)/20:0/0:0); DG(18:1(9Z)/20:1(11Z)/0:0); DG(18:1(9Z)/20:4(5Z,8Z,11Z,14Z)/0:0); DG(18:2(9Z,12Z)/18:2(9Z,12Z)/0:0); DG(18:2(9Z,12Z)/20:0/0:0); DG(18:2(9Z,12Z)/20:1(11Z)/0:0); DG(18:2(9Z,12Z)/20:4(5Z,8Z,11Z,14Z)/0:0); DG(20:0/20:0/0:0); DG(20:0/20:1(11Z)/0:0); DG(20:0/20:4(5Z,8Z,11Z,14Z)/0:0); DG(20:1(11Z)/20:1(11Z)/0:0); DG(20:1(11Z)/20:4(5Z,8Z,11Z,14Z)/0:0); DG(20:4(5Z,8Z,11Z,14Z)/20:4(5Z,8Z,11Z,14Z)/0:0); TG(12:0/12:0/12:0); DG(14:0/14:0/0:0); DG(14:0/14:1(9Z)/0:0); DG(14:0/15:0/0:0); DG(14:0/16:0/0:0); DG(14:0/16:1(9Z)/0:0); DG(14:0/18:0/0:0); DG(14:0/18:1(11Z)/0:0); DG(14:0/18:1(9Z)/0:0); DG(14:0/18:2(9Z,12Z)/0:0); DG(14:0/18:3(6Z,9Z,12Z)/0:0); DG(14:0/18:3(9Z,12Z,15Z)/0:0); DG(14:0/18:4(6Z,9Z,12Z,15Z)/0:0); DG(14:0/20:0/0:0); DG(14:0/20:1(11Z)/0:0); DG(14:0/20:2(11Z,14Z)/0:0); DG(14:0/20:3(5Z,8Z,11Z)/0:0); DG(14:0/20:3(8Z,11Z,14Z)/0:0); DG(14:0/20:4(5Z,8Z,11Z,14Z)/0:0); DG(14:0/20:4(8Z,11Z,14Z,17Z)/0:0); DG(14:0/20:5(5Z,8Z,11Z,14Z,17Z)/0:0); DG(14:0/22:0/0:0); DG(14:0/22:1(13Z)/0:0); DG(14:0/22:2(13Z,16Z)/0:0); DG(14:0/22:4(7Z,10Z,13Z,16Z)/0:0); DG(14:0/22:5(4Z,7Z,10Z,13Z,16Z)/0:0); DG(14:0/22:5(7Z,10Z,13Z,16Z,19Z)/0:0); DG(14:0/22:6(4Z,7Z,10Z,13Z,16Z,19Z)/0:0); DG(14:0/24:0/0:0); DG(14:0/24:1(15Z)/0:0); DG(14:1(9Z)/14:0/0:0); DG(14:1(9Z)/14:1(9Z)/0:0); DG(14:1(9Z)/15:0/0:0); DG(14:1(9Z)/16:0/0:0); DG(14:1(9Z)/16:1(9Z)/0:0); DG(14:1(9Z)/18:0/0:0); DG(14:1(9Z)/18:1(11Z)/0:0); DG(14:1(9Z)/18:1(9Z)/0:0); DG(14:1(9Z)/18:2(9Z,12Z)/0:0); DG(14:1(9Z)/18:3(6Z,9Z,12Z)/0:0); DG(14:1(9Z)/18:3(9Z,12Z,15Z)/0:0); DG(14:1(9Z)/18:4(6Z,9Z,12Z,15Z)/0:0); DG(14:1(9Z)/20:0/0:0); DG(14:1(9Z)/20:1(11Z)/0:0); DG(14:1(9Z)/20:2(11Z,14Z)/0:0); DG(14:1(9Z)/20:3(5Z,8Z,11Z)/0:0); DG(14:1(9Z)/20:3(8Z,11Z,14Z)/0:0); DG(14:1(9Z)/20:4(5Z,8Z,11Z,14Z)/0:0); DG(14:1(9Z)/20:4(8Z,11Z,14Z,17Z)/0:0); DG(14:1(9Z)/20:5(5Z,8Z,11Z,14Z,17Z)/0:0); DG(14:1(9Z)/22:0/0:0); DG(14:1(9Z)/22:1(13Z)/0:0); DG(14:1(9Z)/22:2(13Z,16Z)/0:0); DG(14:1(9Z)/22:4(7Z,10Z,13Z,16Z)/0:0); DG(14:1(9Z)/22:5(4Z,7Z,10Z,13Z,16Z)/0:0); DG(14:1(9Z)/22:5(7Z,10Z,13Z,16Z,19Z)/0:0); DG(14:1(9Z)/22:6(4Z,7Z,10Z,13Z,16Z,19Z)/0:0); DG(14:1(9Z)/24:0/0:0); DG(14:1(9Z)/24:1(15Z)/0:0); DG(15:0/14:0/0:0); DG(15:0/14:1(9Z)/0:0); DG(15:0/15:0/0:0); DG(15:0/16:0/0:0); DG(15:0/16:1(9Z)/0:0); DG(15:0/18:0/0:0); DG(15:0/18:1(11Z)/0:0); DG(15:0/18:1(9Z)/0:0); DG(15:0/18:2(9Z,12Z)/0:0); DG(15:0/18:3(6Z,9Z,12Z)/0:0); DG(15:0/18:3(9Z,12Z,15Z)/0:0); DG(15:0/18:4(6Z,9Z,12Z,15Z)/0:0); DG(15:0/20:0/0:0); DG(15:0/20:1(11Z)/0:0); DG(15:0/20:2(11Z,14Z)/0:0); DG(15:0/20:3(5Z,8Z,11Z)/0:0); DG(15:0/20:3(8Z,11Z,14Z)/0:0); DG(15:0/20:4(5Z,8Z,11Z,14Z)/0:0); DG(15:0/20:4(8Z,11Z,14Z,17Z)/0:0); DG(15:0/20:5(5Z,8Z,11Z,14Z,17Z)/0:0); DG(15:0/22:0/0:0); DG(15:0/22:1(13Z)/0:0); DG(15:0/22:2(13Z,16Z)/0:0); DG(15:0/22:4(7Z,10Z,13Z,16Z)/0:0); DG(15:0/22:5(4Z,7Z,10Z,13Z,16Z)/0:0); DG(15:0/22:5(7Z,10Z,13Z,16Z,19Z)/0:0); DG(15:0/22:6(4Z,7Z,10Z,13Z,16Z,19Z)/0:0); DG(15:0/24:0/0:0); DG(15:0/24:1(15Z)/0:0); DG(16:0/14:0/0:0); DG(16:0/14:1(9Z)/0:0); DG(16:0/15:0/0:0); DG(16:0/18:3(6Z,9Z,12Z)/0:0); DG(16:0/18:3(9Z,12Z,15Z)/0:0); DG(16:0/18:4(6Z,9Z,12Z,15Z)/0:0); DG(16:0/20:2(11Z,14Z)/0:0); DG(16:0/20:3(5Z,8Z,11Z)/0:0); DG(16:0/20:3(8Z,11Z,14Z)/0:0); DG(16:0/20:4(8Z,11Z,14Z,17Z)/0:0); DG(16:0/20:5(5Z,8Z,11Z,14Z,17Z)/0:0); DG(16:0/22:0/0:0); DG(16:0/22:1(13Z)/0:0); DG(16:0/22:2(13Z,16Z)/0:0); DG(16:0/22:4(7Z,10Z,13Z,16Z)/0:0); DG(16:0/22:5(4Z,7Z,10Z,13Z,16Z)/0:0); DG(16:0/22:5(7Z,10Z,13Z,16Z,19Z)/0:0); DG(16:0/22:6(4Z,7Z,10Z,13Z,16Z,19Z)/0:0); DG(16:0/24:0/0:0); DG(16:0/24:1(15Z)/0:0); DG(16:1(9Z)/14:0/0:0); DG(16:1(9Z)/14:1(9Z)/0:0); DG(16:1(9Z)/15:0/0:0); DG(16:1(9Z)/16:0/0:0); DG(16:1(9Z)/18:1(11Z)/0:0); DG(16:1(9Z)/18:3(6Z,9Z,12Z)/0:0); DG(16:1(9Z)/18:3(9Z,12Z,15Z)/0:0); DG(16:1(9Z)/18:4(6Z,9Z,12Z,15Z)/0:0); DG(16:1(9Z)/20:2(11Z,14Z)/0:0); DG(16:1(9Z)/20:3(5Z,8Z,11Z)/0:0); DG(16:1(9Z)/20:3(8Z,11Z,14Z)/0:0); DG(16:1(9Z)/20:4(8Z,11Z,14Z,17Z)/0:0); DG(16:1(9Z)/20:5(5Z,8Z,11Z,14Z,17Z)/0:0); DG(16:1(9Z)/22:0/0:0); DG(16:1(9Z)/22:1(13Z)/0:0); DG(16:1(9Z)/22:2(13Z,16Z)/0:0); DG(16:1(9Z)/22:4(7Z,10Z,13Z,16Z)/0:0); DG(16:1(9Z)/22:5(4Z,7Z,10Z,13Z,16Z)/0:0); DG(16:1(9Z)/22:5(7Z,10Z,13Z,16Z,19Z)/0:0); DG(16:1(9Z)/22:6(4Z,7Z,10Z,13Z,16Z,19Z)/0:0); DG(16:1(9Z)/24:0/0:0); DG(16:1(9Z)/24:1(15Z)/0:0); DG(18:0/14:0/0:0); DG(18:0/14:1(9Z)/0:0); DG(18:0/15:0/0:0); DG(18:0/16:1(9Z)/0:0); DG(18:0/18:1(11Z)/0:0); DG(18:0/18:3(6Z,9Z,12Z)/0:0); DG(18:0/18:3(9Z,12Z,15Z)/0:0); DG(18:0/18:4(6Z,9Z,12Z,15Z)/0:0); DG(18:0/20:2(11Z,14Z)/0:0); DG(18:0/20:3(5Z,8Z,11Z)/0:0); DG(18:0/20:3(8Z,11Z,14Z)/0:0); DG(18:0/20:4(8Z,11Z,14Z,17Z)/0:0); DG(18:0/20:5(5Z,8Z,11Z,14Z,17Z)/0:0); DG(18:0/22:0/0:0); DG(18:0/22:1(13Z)/0:0); DG(18:0/22:2(13Z,16Z)/0:0); DG(18:0/22:4(7Z,10Z,13Z,16Z)/0:0); DG(18:0/22:5(4Z,7Z,10Z,13Z,16Z)/0:0); DG(18:0/22:5(7Z,10Z,13Z,16Z,19Z)/0:0); DG(18:0/22:6(4Z,7Z,10Z,13Z,16Z,19Z)/0:0); DG(18:0/24:0/0:0); DG(18:0/24:1(15Z)/0:0); DG(18:1(11Z)/14:0/0:0); DG(18:1(11Z)/14:1(9Z)/0:0); DG(18:1(11Z)/15:0/0:0); DG(18:1(11Z)/16:0/0:0); DG(18:1(11Z)/16:1(9Z)/0:0); DG(18:1(11Z)/18:0/0:0); DG(18:1(11Z)/18:1(11Z)/0:0); DG(18:1(11Z)/18:1(9Z)/0:0); DG(18:1(11Z)/18:2(9Z,12Z)/0:0); DG(18:1(11Z)/18:3(6Z,9Z,12Z)/0:0); DG(18:1(11Z)/18:3(9Z,12Z,15Z)/0:0); DG(18:1(11Z)/18:4(6Z,9Z,12Z,15Z)/0:0); DG(18:1(11Z)/20:0/0:0); DG(18:1(11Z)/20:1(11Z)/0:0); DG(18:1(11Z)/20:2(11Z,14Z)/0:0); DG(18:1(11Z)/20:3(5Z,8Z,11Z)/0:0); DG(18:1(11Z)/20:3(8Z,11Z,14Z)/0:0); DG(18:1(11Z)/20:4(5Z,8Z,11Z,14Z)/0:0); DG(18:1(11Z)/20:4(8Z,11Z,14Z,17Z)/0:0); DG(18:1(11Z)/20:5(5Z,8Z,11Z,14Z,17Z)/0:0); DG(18:1(11Z)/22:0/0:0); DG(18:1(11Z)/22:1(13Z)/0:0); DG(18:1(11Z)/22:2(13Z,16Z)/0:0); DG(18:1(11Z)/22:4(7Z,10Z,13Z,16Z)/0:0); DG(18:1(11Z)/22:5(4Z,7Z,10Z,13Z,16Z)/0:0); DG(18:1(11Z)/22:5(7Z,10Z,13Z,16Z,19Z)/0:0); DG(18:1(11Z)/22:6(4Z,7Z,10Z,13Z,16Z,19Z)/0:0); DG(18:1(11Z)/24:0/0:0); DG(18:1(11Z)/24:1(15Z)/0:0); DG(18:1(9Z)/14:0/0:0); DG(18:1(9Z)/14:1(9Z)/0:0); DG(18:1(9Z)/15:0/0:0); DG(18:1(9Z)/16:1(9Z)/0:0); DG(18:1(9Z)/18:0/0:0); DG(18:1(9Z)/18:1(11Z)/0:0); DG(18:1(9Z)/18:3(6Z,9Z,12Z)/0:0); DG(18:1(9Z)/18:3(9Z,12Z,15Z)/0:0); DG(18:1(9Z)/18:4(6Z,9Z,12Z,15Z)/0:0); DG(18:1(9Z)/20:2(11Z,14Z)/0:0); DG(18:1(9Z)/20:3(5Z,8Z,11Z)/0:0); DG(18:1(9Z)/20:3(8Z,11Z,14Z)/0:0); DG(18:1(9Z)/20:4(8Z,11Z,14Z,17Z)/0:0); DG(18:1(9Z)/20:5(5Z,8Z,11Z,14Z,17Z)/0:0); DG(18:1(9Z)/22:0/0:0); DG(18:1(9Z)/22:1(13Z)/0:0); DG(18:1(9Z)/22:2(13Z,16Z)/0:0); DG(18:1(9Z)/22:4(7Z,10Z,13Z,16Z)/0:0); DG(18:1(9Z)/22:5(4Z,7Z,10Z,13Z,16Z)/0:0); DG(18:1(9Z)/22:5(7Z,10Z,13Z,16Z,19Z)/0:0); DG(18:1(9Z)/22:6(4Z,7Z,10Z,13Z,16Z,19Z)/0:0); DG(18:1(9Z)/24:0/0:0); DG(18:1(9Z)/24:1(15Z)/0:0); DG(18:2(9Z,12Z)/14:0/0:0); DG(18:2(9Z,12Z)/14:1(9Z)/0:0); DG(18:2(9Z,12Z)/15:0/0:0); DG(18:2(9Z,12Z)/16:0/0:0); DG(18:2(9Z,12Z)/16:1(9Z)/0:0); DG(18:2(9Z,12Z)/18:0/0:0); DG(18:2(9Z,12Z)/18:1(11Z)/0:0); DG(18:2(9Z,12Z)/18:1(9Z)/0:0); DG(18:2(9Z,12Z)/18:3(6Z,9Z,12Z)/0:0); DG(18:2(9Z,12Z)/18:3(9Z,12Z,15Z)/0:0); DG(18:2(9Z,12Z)/18:4(6Z,9Z,12Z,15Z)/0:0); DG(18:2(9Z,12Z)/20:2(11Z,14Z)/0:0); DG(18:2(9Z,12Z)/20:3(5Z,8Z,11Z)/0:0); DG(18:2(9Z,12Z)/20:3(8Z,11Z,14Z)/0:0); DG(18:2(9Z,12Z)/20:4(8Z,11Z,14Z,17Z)/0:0); DG(18:2(9Z,12Z)/20:5(5Z,8Z,11Z,14Z,17Z)/0:0); DG(18:2(9Z,12Z)/22:0/0:0); DG(18:2(9Z,12Z)/22:1(13Z)/0:0); DG(18:2(9Z,12Z)/22:2(13Z,16Z)/0:0); DG(18:2(9Z,12Z)/22:4(7Z,10Z,13Z,16Z)/0:0); DG(18:2(9Z,12Z)/22:5(4Z,7Z,10Z,13Z,16Z)/0:0); DG(18:2(9Z,12Z)/22:5(7Z,10Z,13Z,16Z,19Z)/0:0); DG(18:2(9Z,12Z)/22:6(4Z,7Z,10Z,13Z,16Z,19Z)/0:0); DG(18:2(9Z,12Z)/24:0/0:0); DG(18:2(9Z,12Z)/24:1(15Z)/0:0); DG(18:3(6Z,9Z,12Z)/14:0/0:0); DG(18:3(6Z,9Z,12Z)/14:1(9Z)/0:0); DG(18:3(6Z,9Z,12Z)/15:0/0:0); DG(18:3(6Z,9Z,12Z)/16:0/0:0); DG(18:3(6Z,9Z,12Z)/16:1(9Z)/0:0); DG(18:3(6Z,9Z,12Z)/18:0/0:0); DG(18:3(6Z,9Z,12Z)/18:1(11Z)/0:0); DG(18:3(6Z,9Z,12Z)/18:1(9Z)/0:0); DG(18:3(6Z,9Z,12Z)/18:2(9Z,12Z)/0:0); DG(18:3(6Z,9Z,12Z)/18:3(6Z,9Z,12Z)/0:0); DG(18:3(6Z,9Z,12Z)/18:3(9Z,12Z,15Z)/0:0); DG(18:3(6Z,9Z,12Z)/18:4(6Z,9Z,12Z,15Z)/0:0); DG(18:3(6Z,9Z,12Z)/20:0/0:0); DG(18:3(6Z,9Z,12Z)/20:1(11Z)/0:0); DG(18:3(6Z,9Z,12Z)/20:2(11Z,14Z)/0:0); DG(18:3(6Z,9Z,12Z)/20:3(5Z,8Z,11Z)/0:0); DG(18:3(6Z,9Z,12Z)/20:3(8Z,11Z,14Z)/0:0); DG(18:3(6Z,9Z,12Z)/20:4(5Z,8Z,11Z,14Z)/0:0); DG(18:3(6Z,9Z,12Z)/20:4(8Z,11Z,14Z,17Z)/0:0); DG(18:3(6Z,9Z,12Z)/20:5(5Z,8Z,11Z,14Z,17Z)/0:0); DG(18:3(6Z,9Z,12Z)/22:0/0:0); DG(18:3(6Z,9Z,12Z)/22:1(13Z)/0:0); DG(18:3(6Z,9Z,12Z)/22:2(13Z,16Z)/0:0); DG(18:3(6Z,9Z,12Z)/22:4(7Z,10Z,13Z,16Z)/0:0); DG(18:3(6Z,9Z,12Z)/22:5(4Z,7Z,10Z,13Z,16Z)/0:0); DG(18:3(6Z,9Z,12Z)/22:5(7Z,10Z,13Z,16Z,19Z)/0:0); DG(18:3(6Z,9Z,12Z)/22:6(4Z,7Z,10Z,13Z,16Z,19Z)/0:0); DG(18:3(6Z,9Z,12Z)/24:0/0:0); DG(18:3(6Z,9Z,12Z)/24:1(15Z)/0:0); DG(18:3(9Z,12Z,15Z)/14:0/0:0); DG(18:3(9Z,12Z,15Z)/14:1(9Z)/0:0); DG(18:3(9Z,12Z,15Z)/15:0/0:0); DG(18:3(9Z,12Z,15Z)/16:0/0:0); DG(18:3(9Z,12Z,15Z)/16:1(9Z)/0:0); DG(18:3(9Z,12Z,15Z)/18:0/0:0); DG(18:3(9Z,12Z,15Z)/18:1(11Z)/0:0); DG(18:3(9Z,12Z,15Z)/18:1(9Z)/0:0); DG(18:3(9Z,12Z,15Z)/18:2(9Z,12Z)/0:0); DG(18:3(9Z,12Z,15Z)/18:3(6Z,9Z,12Z)/0:0); DG(18:3(9Z,12Z,15Z)/18:3(9Z,12Z,15Z)/0:0); DG(18:3(9Z,12Z,15Z)/18:4(6Z,9Z,12Z,15Z)/0:0); DG(18:3(9Z,12Z,15Z)/20:0/0:0); DG(18:3(9Z,12Z,15Z)/20:1(11Z)/0:0); DG(18:3(9Z,12Z,15Z)/20:2(11Z,14Z)/0:0); DG(18:3(9Z,12Z,15Z)/20:3(5Z,8Z,11Z)/0:0); DG(18:3(9Z,12Z,15Z)/20:3(8Z,11Z,14Z)/0:0); DG(18:3(9Z,12Z,15Z)/20:4(5Z,8Z,11Z,14Z)/0:0); DG(18:3(9Z,12Z,15Z)/20:4(8Z,11Z,14Z,17Z)/0:0); DG(18:3(9Z,12Z,15Z)/20:5(5Z,8Z,11Z,14Z,17Z)/0:0); DG(18:3(9Z,12Z,15Z)/22:0/0:0); DG(18:3(9Z,12Z,15Z)/22:1(13Z)/0:0); DG(18:3(9Z,12Z,15Z)/22:2(13Z,16Z)/0:0); DG(18:3(9Z,12Z,15Z)/22:4(7Z,10Z,13Z,16Z)/0:0); DG(18:3(9Z,12Z,15Z)/22:5(4Z,7Z,10Z,13Z,16Z)/0:0); DG(18:3(9Z,12Z,15Z)/22:5(7Z,10Z,13Z,16Z,19Z)/0:0); DG(18:3(9Z,12Z,15Z)/22:6(4Z,7Z,10Z,13Z,16Z,19Z)/0:0); DG(18:3(9Z,12Z,15Z)/24:0/0:0); DG(18:3(9Z,12Z,15Z)/24:1(15Z)/0:0); DG(18:4(6Z,9Z,12Z,15Z)/14:0/0:0); DG(18:4(6Z,9Z,12Z,15Z)/14:1(9Z)/0:0); DG(18:4(6Z,9Z,12Z,15Z)/15:0/0:0); DG(18:4(6Z,9Z,12Z,15Z)/16:0/0:0); DG(18:4(6Z,9Z,12Z,15Z)/16:1(9Z)/0:0); DG(18:4(6Z,9Z,12Z,15Z)/18:0/0:0); DG(18:4(6Z,9Z,12Z,15Z)/18:1(11Z)/0:0); DG(18:4(6Z,9Z,12Z,15Z)/18:1(9Z)/0:0); DG(18:4(6Z,9Z,12Z,15Z)/18:2(9Z,12Z)/0:0); DG(18:4(6Z,9Z,12Z,15Z)/18:3(6Z,9Z,12Z)/0:0); DG(18:4(6Z,9Z,12Z,15Z)/18:3(9Z,12Z,15Z)/0:0); DG(18:4(6Z,9Z,12Z,15Z)/18:4(6Z,9Z,12Z,15Z)/0:0); DG(18:4(6Z,9Z,12Z,15Z)/20:0/0:0); DG(18:4(6Z,9Z,12Z,15Z)/20:1(11Z)/0:0); DG(18:4(6Z,9Z,12Z,15Z)/20:2(11Z,14Z)/0:0); DG(18:4(6Z,9Z,12Z,15Z)/20:3(5Z,8Z,11Z)/0:0); DG(18:4(6Z,9Z,12Z,15Z)/20:3(8Z,11Z,14Z)/0:0); DG(18:4(6Z,9Z,12Z,15Z)/20:4(5Z,8Z,11Z,14Z)/0:0); DG(18:4(6Z,9Z,12Z,15Z)/20:4(8Z,11Z,14Z,17Z)/0:0); DG(18:4(6Z,9Z,12Z,15Z)/20:5(5Z,8Z,11Z,14Z,17Z)/0:0); DG(18:4(6Z,9Z,12Z,15Z)/22:0/0:0); DG(18:4(6Z,9Z,12Z,15Z)/22:1(13Z)/0:0); DG(18:4(6Z,9Z,12Z,15Z)/22:2(13Z,16Z)/0:0); DG(18:4(6Z,9Z,12Z,15Z)/22:4(7Z,10Z,13Z,16Z)/0:0); DG(18:4(6Z,9Z,12Z,15Z)/22:5(4Z,7Z,10Z,13Z,16Z)/0:0); DG(18:4(6Z,9Z,12Z,15Z)/22:5(7Z,10Z,13Z,16Z,19Z)/0:0); DG(18:4(6Z,9Z,12Z,15Z)/22:6(4Z,7Z,10Z,13Z,16Z,19Z)/0:0); DG(18:4(6Z,9Z,12Z,15Z)/24:0/0:0); DG(18:4(6Z,9Z,12Z,15Z)/24:1(15Z)/0:0); DG(20:0/14:0/0:0); DG(20:0/14:1(9Z)/0:0); DG(20:0/15:0/0:0); DG(20:0/16:0/0:0); DG(20:0/16:1(9Z)/0:0); DG(20:0/18:0/0:0); DG(20:0/18:1(11Z)/0:0); DG(20:0/18:1(9Z)/0:0); DG(20:0/18:2(9Z,12Z)/0:0); DG(20:0/18:3(6Z,9Z,12Z)/0:0); DG(20:0/18:3(9Z,12Z,15Z)/0:0); DG(20:0/18:4(6Z,9Z,12Z,15Z)/0:0); DG(20:0/20:2(11Z,14Z)/0:0); DG(20:0/20:3(5Z,8Z,11Z)/0:0); DG(20:0/20:3(8Z,11Z,14Z)/0:0); DG(20:0/20:4(8Z,11Z,14Z,17Z)/0:0); DG(20:0/20:5(5Z,8Z,11Z,14Z,17Z)/0:0); DG(20:0/22:0/0:0); DG(20:0/22:1(13Z)/0:0); DG(20:0/22:2(13Z,16Z)/0:0); DG(20:0/22:4(7Z,10Z,13Z,16Z)/0:0); DG(20:0/22:5(4Z,7Z,10Z,13Z,16Z)/0:0); DG(20:0/22:5(7Z,10Z,13Z,16Z,19Z)/0:0); DG(20:0/22:6(4Z,7Z,10Z,13Z,16Z,19Z)/0:0); DG(20:0/24:0/0:0); DG(20:0/24:1(15Z)/0:0); DG(20:1(11Z)/14:0/0:0); DG(20:1(11Z)/14:1(9Z)/0:0); DG(20:1(11Z)/15:0/0:0); DG(20:1(11Z)/16:0/0:0); DG(20:1(11Z)/16:1(9Z)/0:0); DG(20:1(11Z)/18:0/0:0); DG(20:1(11Z)/18:1(11Z)/0:0); DG(20:1(11Z)/18:1(9Z)/0:0); DG(20:1(11Z)/18:2(9Z,12Z)/0:0); DG(20:1(11Z)/18:3(6Z,9Z,12Z)/0:0); DG(20:1(11Z)/18:3(9Z,12Z,15Z)/0:0); DG(20:1(11Z)/18:4(6Z,9Z,12Z,15Z)/0:0); DG(20:1(11Z)/20:0/0:0); DG(20:1(11Z)/20:2(11Z,14Z)/0:0); DG(20:1(11Z)/20:3(5Z,8Z,11Z)/0:0); DG(20:1(11Z)/20:3(8Z,11Z,14Z)/0:0); DG(20:1(11Z)/20:4(8Z,11Z,14Z,17Z)/0:0); DG(20:1(11Z)/20:5(5Z,8Z,11Z,14Z,17Z)/0:0); DG(20:1(11Z)/22:0/0:0); DG(20:1(11Z)/22:1(13Z)/0:0); DG(20:1(11Z)/22:2(13Z,16Z)/0:0); DG(20:1(11Z)/22:4(7Z,10Z,13Z,16Z)/0:0); DG(20:1(11Z)/22:5(4Z,7Z,10Z,13Z,16Z)/0:0); DG(20:1(11Z)/22:5(7Z,10Z,13Z,16Z,19Z)/0:0); DG(20:1(11Z)/22:6(4Z,7Z,10Z,13Z,16Z,19Z)/0:0); DG(20:1(11Z)/24:0/0:0); DG(20:1(11Z)/24:1(15Z)/0:0); DG(20:2(11Z,14Z)/14:0/0:0); DG(20:2(11Z,14Z)/14:1(9Z)/0:0); DG(20:2(11Z,14Z)/15:0/0:0); DG(20:2(11Z,14Z)/16:0/0:0); DG(20:2(11Z,14Z)/16:1(9Z)/0:0); DG(20:2(11Z,14Z)/18:0/0:0); DG(20:2(11Z,14Z)/18:1(11Z)/0:0); DG(20:2(11Z,14Z)/18:1(9Z)/0:0); DG(20:2(11Z,14Z)/18:2(9Z,12Z)/0:0); DG(20:2(11Z,14Z)/18:3(6Z,9Z,12Z)/0:0); DG(20:2(11Z,14Z)/18:3(9Z,12Z,15Z)/0:0); DG(20:2(11Z,14Z)/18:4(6Z,9Z,12Z,15Z)/0:0); DG(20:2(11Z,14Z)/20:0/0:0); DG(20:2(11Z,14Z)/20:1(11Z)/0:0); DG(20:2(11Z,14Z)/20:2(11Z,14Z)/0:0); DG(20:2(11Z,14Z)/20:3(5Z,8Z,11Z)/0:0); DG(20:2(11Z,14Z)/20:3(8Z,11Z,14Z)/0:0); DG(20:2(11Z,14Z)/20:4(5Z,8Z,11Z,14Z)/0:0); DG(20:2(11Z,14Z)/20:4(8Z,11Z,14Z,17Z)/0:0); DG(20:2(11Z,14Z)/20:5(5Z,8Z,11Z,14Z,17Z)/0:0); DG(20:2(11Z,14Z)/22:0/0:0); DG(20:2(11Z,14Z)/22:1(13Z)/0:0); DG(20:2(11Z,14Z)/22:2(13Z,16Z)/0:0); DG(20:2(11Z,14Z)/22:4(7Z,10Z,13Z,16Z)/0:0); DG(20:2(11Z,14Z)/22:5(4Z,7Z,10Z,13Z,16Z)/0:0); DG(20:2(11Z,14Z)/22:5(7Z,10Z,13Z,16Z,19Z)/0:0); DG(20:2(11Z,14Z)/22:6(4Z,7Z,10Z,13Z,16Z,19Z)/0:0); DG(20:2(11Z,14Z)/24:0/0:0); DG(20:2(11Z,14Z)/24:1(15Z)/0:0); DG(20:3(5Z,8Z,11Z)/14:0/0:0); DG(20:3(5Z,8Z,11Z)/14:1(9Z)/0:0); DG(20:3(5Z,8Z,11Z)/15:0/0:0); DG(20:3(5Z,8Z,11Z)/16:0/0:0); DG(20:3(5Z,8Z,11Z)/16:1(9Z)/0:0); DG(20:3(5Z,8Z,11Z)/18:0/0:0); DG(20:3(5Z,8Z,11Z)/18:1(11Z)/0:0); DG(20:3(5Z,8Z,11Z)/18:1(9Z)/0:0); DG(20:3(5Z,8Z,11Z)/18:2(9Z,12Z)/0:0); DG(20:3(5Z,8Z,11Z)/18:3(6Z,9Z,12Z)/0:0); DG(20:3(5Z,8Z,11Z)/18:3(9Z,12Z,15Z)/0:0); DG(20:3(5Z,8Z,11Z)/18:4(6Z,9Z,12Z,15Z)/0:0); DG(20:3(5Z,8Z,11Z)/20:0/0:0); DG(20:3(5Z,8Z,11Z)/20:1(11Z)/0:0); DG(20:3(5Z,8Z,11Z)/20:2(11Z,14Z)/0:0); DG(20:3(5Z,8Z,11Z)/20:3(5Z,8Z,11Z)/0:0); DG(20:3(5Z,8Z,11Z)/20:3(8Z,11Z,14Z)/0:0); DG(20:3(5Z,8Z,11Z)/20:4(5Z,8Z,11Z,14Z)/0:0); DG(20:3(5Z,8Z,11Z)/20:4(8Z,11Z,14Z,17Z)/0:0); DG(20:3(5Z,8Z,11Z)/20:5(5Z,8Z,11Z,14Z,17Z)/0:0); DG(20:3(5Z,8Z,11Z)/22:0/0:0); DG(20:3(5Z,8Z,11Z)/22:1(13Z)/0:0); DG(20:3(5Z,8Z,11Z)/22:2(13Z,16Z)/0:0); DG(20:3(5Z,8Z,11Z)/22:4(7Z,10Z,13Z,16Z)/0:0); DG(20:3(5Z,8Z,11Z)/22:5(4Z,7Z,10Z,13Z,16Z)/0:0); DG(20:3(5Z,8Z,11Z)/22:5(7Z,10Z,13Z,16Z,19Z)/0:0); DG(20:3(5Z,8Z,11Z)/22:6(4Z,7Z,10Z,13Z,16Z,19Z)/0:0); DG(20:3(5Z,8Z,11Z)/24:0/0:0); DG(20:3(5Z,8Z,11Z)/24:1(15Z)/0:0); DG(20:3(8Z,11Z,14Z)/14:0/0:0); DG(20:3(8Z,11Z,14Z)/14:1(9Z)/0:0); DG(20:3(8Z,11Z,14Z)/15:0/0:0); DG(20:3(8Z,11Z,14Z)/16:0/0:0); DG(20:3(8Z,11Z,14Z)/16:1(9Z)/0:0); DG(20:3(8Z,11Z,14Z)/18:0/0:0); DG(20:3(8Z,11Z,14Z)/18:1(11Z)/0:0); DG(20:3(8Z,11Z,14Z)/18:1(9Z)/0:0); DG(20:3(8Z,11Z,14Z)/18:2(9Z,12Z)/0:0); DG(20:3(8Z,11Z,14Z)/18:3(6Z,9Z,12Z)/0:0); DG(20:3(8Z,11Z,14Z)/18:3(9Z,12Z,15Z)/0:0); DG(20:3(8Z,11Z,14Z)/18:4(6Z,9Z,12Z,15Z)/0:0); DG(20:3(8Z,11Z,14Z)/20:0/0:0); DG(20:3(8Z,11Z,14Z)/20:1(11Z)/0:0); DG(20:3(8Z,11Z,14Z)/20:2(11Z,14Z)/0:0); DG(20:3(8Z,11Z,14Z)/20:3(5Z,8Z,11Z)/0:0); DG(20:3(8Z,11Z,14Z)/20:3(8Z,11Z,14Z)/0:0); DG(20:3(8Z,11Z,14Z)/20:4(5Z,8Z,11Z,14Z)/0:0); DG(20:3(8Z,11Z,14Z)/20:4(8Z,11Z,14Z,17Z)/0:0); DG(20:3(8Z,11Z,14Z)/20:5(5Z,8Z,11Z,14Z,17Z)/0:0); DG(20:3(8Z,11Z,14Z)/22:0/0:0); DG(20:3(8Z,11Z,14Z)/22:1(13Z)/0:0); DG(20:3(8Z,11Z,14Z)/22:2(13Z,16Z)/0:0); DG(20:3(8Z,11Z,14Z)/22:4(7Z,10Z,13Z,16Z)/0:0); DG(20:3(8Z,11Z,14Z)/22:5(4Z,7Z,10Z,13Z,16Z)/0:0); DG(20:3(8Z,11Z,14Z)/22:5(7Z,10Z,13Z,16Z,19Z)/0:0); DG(20:3(8Z,11Z,14Z)/22:6(4Z,7Z,10Z,13Z,16Z,19Z)/0:0); DG(20:3(8Z,11Z,14Z)/24:0/0:0); DG(20:3(8Z,11Z,14Z)/24:1(15Z)/0:0); DG(20:4(5Z,8Z,11Z,14Z)/14:0/0:0); DG(20:4(5Z,8Z,11Z,14Z)/14:1(9Z)/0:0); DG(20:4(5Z,8Z,11Z,14Z)/15:0/0:0); DG(20:4(5Z,8Z,11Z,14Z)/16:0/0:0); DG(20:4(5Z,8Z,11Z,14Z)/16:1(9Z)/0:0); DG(20:4(5Z,8Z,11Z,14Z)/18:0/0:0); DG(20:4(5Z,8Z,11Z,14Z)/18:1(11Z)/0:0); DG(20:4(5Z,8Z,11Z,14Z)/18:1(9Z)/0:0); DG(20:4(5Z,8Z,11Z,14Z)/18:2(9Z,12Z)/0:0); DG(20:4(5Z,8Z,11Z,14Z)/18:3(6Z,9Z,12Z)/0:0); DG(20:4(5Z,8Z,11Z,14Z)/18:3(9Z,12Z,15Z)/0:0); DG(20:4(5Z,8Z,11Z,14Z)/18:4(6Z,9Z,12Z,15Z)/0:0); DG(20:4(5Z,8Z,11Z,14Z)/20:0/0:0); DG(20:4(5Z,8Z,11Z,14Z)/20:1(11Z)/0:0); DG(20:4(5Z,8Z,11Z,14Z)/20:2(11Z,14Z)/0:0); DG(20:4(5Z,8Z,11Z,14Z)/20:3(5Z,8Z,11Z)/0:0); DG(20:4(5Z,8Z,11Z,14Z)/20:3(8Z,11Z,14Z)/0:0); DG(20:4(5Z,8Z,11Z,14Z)/20:4(8Z,11Z,14Z,17Z)/0:0); DG(20:4(5Z,8Z,11Z,14Z)/20:5(5Z,8Z,11Z,14Z,17Z)/0:0); DG(20:4(5Z,8Z,11Z,14Z)/22:0/0:0); DG(20:4(5Z,8Z,11Z,14Z)/22:1(13Z)/0:0); DG(20:4(5Z,8Z,11Z,14Z)/22:2(13Z,16Z)/0:0); DG(20:4(5Z,8Z,11Z,14Z)/22:4(7Z,10Z,13Z,16Z)/0:0); DG(20:4(5Z,8Z,11Z,14Z)/22:5(4Z,7Z,10Z,13Z,16Z)/0:0); DG(20:4(5Z,8Z,11Z,14Z)/22:5(7Z,10Z,13Z,16Z,19Z)/0:0); DG(20:4(5Z,8Z,11Z,14Z)/22:6(4Z,7Z,10Z,13Z,16Z,19Z)/0:0); DG(20:4(5Z,8Z,11Z,14Z)/24:0/0:0); DG(20:4(5Z,8Z,11Z,14Z)/24:1(15Z)/0:0); DG(20:4(8Z,11Z,14Z,17Z)/14:0/0:0); DG(20:4(8Z,11Z,14Z,17Z)/14:1(9Z)/0:0); DG(20:4(8Z,11Z,14Z,17Z)/15:0/0:0); DG(20:4(8Z,11Z,14Z,17Z)/16:0/0:0); DG(20:4(8Z,11Z,14Z,17Z)/16:1(9Z)/0:0); DG(20:4(8Z,11Z,14Z,17Z)/18:0/0:0); DG(20:4(8Z,11Z,14Z,17Z)/18:1(11Z)/0:0); DG(20:4(8Z,11Z,14Z,17Z)/18:1(9Z)/0:0); DG(20:4(8Z,11Z,14Z,17Z)/18:2(9Z,12Z)/0:0); DG(20:4(8Z,11Z,14Z,17Z)/18:3(6Z,9Z,12Z)/0:0); DG(20:4(8Z,11Z,14Z,17Z)/18:3(9Z,12Z,15Z)/0:0); DG(20:4(8Z,11Z,14Z,17Z)/18:4(6Z,9Z,12Z,15Z)/0:0); DG(20:4(8Z,11Z,14Z,17Z)/20:0/0:0); DG(20:4(8Z,11Z,14Z,17Z)/20:1(11Z)/0:0); DG(20:4(8Z,11Z,14Z,17Z)/20:2(11Z,14Z)/0:0); DG(20:4(8Z,11Z,14Z,17Z)/20:3(5Z,8Z,11Z)/0:0); DG(20:4(8Z,11Z,14Z,17Z)/20:3(8Z,11Z,14Z)/0:0); DG(20:4(8Z,11Z,14Z,17Z)/20:4(5Z,8Z,11Z,14Z)/0:0); DG(20:4(8Z,11Z,14Z,17Z)/20:4(8Z,11Z,14Z,17Z)/0:0); DG(20:4(8Z,11Z,14Z,17Z)/20:5(5Z,8Z,11Z,14Z,17Z)/0:0); DG(20:4(8Z,11Z,14Z,17Z)/22:0/0:0); DG(20:4(8Z,11Z,14Z,17Z)/22:1(13Z)/0:0); DG(20:4(8Z,11Z,14Z,17Z)/22:2(13Z,16Z)/0:0); DG(20:4(8Z,11Z,14Z,17Z)/22:4(7Z,10Z,13Z,16Z)/0:0); DG(20:4(8Z,11Z,14Z,17Z)/22:5(4Z,7Z,10Z,13Z,16Z)/0:0); DG(20:4(8Z,11Z,14Z,17Z)/22:5(7Z,10Z,13Z,16Z,19Z)/0:0); DG(20:4(8Z,11Z,14Z,17Z)/22:6(4Z,7Z,10Z,13Z,16Z,19Z)/0:0); DG(20:4(8Z,11Z,14Z,17Z)/24:0/0:0); DG(20:4(8Z,11Z,14Z,17Z)/24:1(15Z)/0:0); DG(20:5(5Z,8Z,11Z,14Z,17Z)/14:0/0:0); DG(20:5(5Z,8Z,11Z,14Z,17Z)/14:1(9Z)/0:0); DG(20:5(5Z,8Z,11Z,14Z,17Z)/15:0/0:0); DG(20:5(5Z,8Z,11Z,14Z,17Z)/16:0/0:0); DG(20:5(5Z,8Z,11Z,14Z,17Z)/16:1(9Z)/0:0); DG(20:5(5Z,8Z,11Z,14Z,17Z)/18:0/0:0); DG(20:5(5Z,8Z,11Z,14Z,17Z)/18:1(11Z)/0:0); DG(20:5(5Z,8Z,11Z,14Z,17Z)/18:1(9Z)/0:0); DG(20:5(5Z,8Z,11Z,14Z,17Z)/18:2(9Z,12Z)/0:0); DG(20:5(5Z,8Z,11Z,14Z,17Z)/18:3(6Z,9Z,12Z)/0:0)